Pathway: Carbon fixation pathways in prokaryotes - Chlamydia trachomatis RC-F/69
KEGG pathway ctcf00720
Organism: Chlamydia trachomatis RC-F/69 (Prokaryotes > Bacteria > Chlamydiota > Chlamydia)
Genes are placed on KEGG's reference pathway by orthology. The organism may not use every step.
Class: Metabolism > Energy metabolism

Carbon fixation is an important pathway for autotrophs living in various environments. Plants and cyanobacteria fix CO2 as organic compounds using solar energy mainly by the reductive pentose phosphate cycle (also called Calvin cycle, Calvin-Benson cycle, or Calvin-Benson-Bassham cycle). There are, at least, five additional carbon fixation pathways known to exist in autotrophic bacteria and archaea, which differ in reducing compounds, energy source, and oxygen sensitivity of enzymes. (i) The reductive citric acid cycle (Arnon-Buchanan cycle) is found in microaerophiles and anaerobes, such as green sulfur bacteria. In one complete turn of this cycle, four molecules of CO2 are fixed by the enzymes that are sensitive to oxygen, resulting in the production of one molecule of oxaloacetate, which is itself an intermediate of the cycle. (ii) The reductive acetyl-CoA pathway (Wood-Ljungdahl pathway) is found in strictly anaerobic bacteria and archaea (Proteobacteria, Planctomycetes, Spirochaetes, and Euryarchaeota), some of which are methane-forming. A bifunctional enzyme, carbon monoxide dehydrogenase/acetyl-CoA synthase, catalyzes the reactions from CO2 to CO and from CO2 to a methyl group, and then to generate acetyl-CoA. (iii) The 3-hydroxypropionate bicycle is found in some green non-sulphur bacteria of the family Chloroflexaceae. In one complete turn of this bicycle, three molecules of bicarbonate are converted into one molecule of pyruvate. In addition, this bicycle provides the secondary benefit of useful intermediates for biosynthesis: acetyl-CoA, glyoxylate, and succinyl-CoA. (iv) The hydroxypropionate-hydroxybutyrate cycle is found in aerobic Crenarchaeota, Acidianus, Metallosphaera, and Sulfolobales. Some of the intermediates and the carboxylation reactions are the same as in the 3-hydroxypropionate bicycle. One complete turn of this cycle generates two molecules of acetyl-CoA, one of which is reutilized in the the cycle and the other is removed for cell material biosynthesis. (v) The dicarboxylate-hydroxybutyrate cycle was named after its intermediates: succinate (a kind of dicarboxylate) and hydroxybutyrate. This cycle has been found only in Ignicoccus hospitals, a strictly anaerobic hyperthermophilic archaea. Recent genome study suggests that this cycle may exist in Desulfurococcales (to which Ignicoccus belongs) and Thermoproteales (a taxon close to the origin of archaea). The first half of the cycle, from acetyl-CoA to succinate-CoA, corresponds to the reductive citric acid cycle and the latter half of the cycle, from succinate-CoA to two molecules of acetyl-CoA, corresponds to the hydroxypropionate-hydroxybutyrate cycle.

## Reactions
* Acetyl-CoA => Malonyl-CoA. ATP + Acetyl-CoA + HCO3- <=> ADP + Orthophosphate + Malonyl-CoA (R00742, EC 6.4.1.2). Catalysed by acetyl-CoA carboxylase, biotin carboxylase subunit: CTRC69_00650; acetyl-CoA carboxylase carboxyl transferase subunit alpha: CTRC69_01385; acetyl-CoA carboxylase carboxyl transferase subunit beta: CTRC69_01530; acetyl-CoA carboxylase biotin carboxyl carrier protein: CTRC69_00645.
* Succinate <=> Fumarate. Quinone + Succinate <=> Hydroquinone + Fumarate (R02164, EC 1.3.5.1). Catalysed by succinate dehydrogenase iron-sulfur subunit: sdhB (CTRC69_03130); succinate dehydrogenase cytochrome b subunit: CTRC69_03145.
* Oxaloacetate => (S)-Malate. (S)-Malate + NAD+ <=> Oxaloacetate + NADH + H+ (R00342, EC 1.1.1.37). Catalysed by malate dehydrogenase: CTRC69_01985.
* Succinate => Succinyl-CoA. ATP + Succinate + CoA <=> ADP + Orthophosphate + Succinyl-CoA (R00405, EC 6.2.1.5). Catalysed by succinyl-CoA synthetase alpha subunit: CTRC69_04410; succinyl-CoA synthetase beta subunit: sucC (CTRC69_04405).
* 10-Formyltetrahydrofolate => 5,10-Methenyltetrahydrofolate. 5,10-Methenyltetrahydrofolate + H2O <=> 10-Formyltetrahydrofolate + H+ (R01655, EC 3.5.4.9). Catalysed by methylenetetrahydrofolate dehydrogenase (NADP+) / methenyltetrahydrofolate cyclohydrolase: CTRC69_00415.
* 5,10-Methenyltetrahydrofolate => 5,10-Methylenetetrahydrofolate. 5,10-Methylenetetrahydrofolate + NADP+ <=> 5,10-Methenyltetrahydrofolate + NADPH (R01220, EC 1.5.1.5). Catalysed by methylenetetrahydrofolate dehydrogenase (NADP+) / methenyltetrahydrofolate cyclohydrolase: CTRC69_00415.
